Model Exported from COBRA Toolbox (emilpaulitz/PCM): photorespiration
Organism: an organism or community that the file does not name
7 reactions and 10 genes.

reaction | equation | compartment | EC | gene rule | PMID
R00342: (S)-malate:NAD+ oxidoreductase | NAD+ + Malate ⇌ NADH + Oxaloacetate + H+, proton | chloroplast | 1.1.1.37 | ATSus_1_3G43540 | -
R00945: 5,10-Methylenetetrahydrofolate:glycine hydroxymethyltransferase | H2O, water + Glycine + 5,10-Methylenetetrahydrofolate ⇌ Serine + 5,6,7,8-Tetrahydrofolate | chloroplast | 2.1.2.1 | ATSus_1_4G39780 | -
t_Gl: glycerate transporter | Glycerate [chloroplast] ⇌ D-glycerate [cytosol] + photorespiration exchange constraint [chloroplast] | several | - | - | -
t_GA: glycolate transporter | Glycolate [chloroplast] ⇌ Glycolate [cytosol] + photorespiration exchange constraint [chloroplast] | several | - | - | -
GCEAK_h: GCEA kinase | Adenosine 5-triphosphate + Glycerate → Adenosine 5-diphosphate + H+, proton + 3-Phosphoglycerate | chloroplast | 2.7.1.31 | ATSus_1_1G72060 | -
RBO_h: RuBisCO | O2, oxygen + Ribulose 1,5-bisphosphate + 3 rubisco carboxylation/oxygenation constraint → 2 H+, proton + 3-Phosphoglycerate + 2-Phosphoglycolate | chloroplast | 4.1.1.39 | (ATSus_1_CG10230 and ATSus_1_1G59450) or (ATSus_1_CG10320 and ATSus_1_1G59450) or (ATSus_1_CG10230 and ATSus_1_5G37940) or (ATSus_1_CG10230 and ATSus_1_5G37950) or (ATSus_1_CG10230 and ATSus_1_5G37960) or (ATSus_1_CG10320 and ATSus_1_5G37940) or (ATSus_1_CG10320 and ATSus_1_5G37950) or (ATSus_1_CG10320 and ATSus_1_5G37960) | -
R01334: 2-phosphoglycolate phosphohydrolase | H2O, water + 2-Phosphoglycolate → Orthophosphate + Glycolate | chloroplast | 3.1.3.18 | ATSus_1_5G36550 | -

Genes: ATSus_1_3G43540, ATSus_1_4G39780, ATSus_1_5G36550, ATSus_1_1G72060, ATSus_1_CG10230, ATSus_1_1G59450, ATSus_1_CG10320, ATSus_1_5G37940, ATSus_1_5G37950, ATSus_1_5G37960